One subsystem of iCG875 (xueliang20/MPECMM), a genome-scale metabolic model of Corynebacterium glutamicum ATCC 13032: 58 reactions and 10 genes.
The model file names no subsystems; reactions are grouped by the subsystem or pathway that their identifiers have in BiGG, VMH, KEGG or MetaCyc, so a group may be only a fragment of its pathway.

reaction | equation | compartment | EC | gene rule | PMID
4-aminobutyrate transport via diffusion | 4-Aminobutanoate [extracellular space] ⇌ 4-Aminobutanoate [cytosol] | several | - | Cgl1027 | -
acetoacetate transport via diffusion | Acetoacetate [extracellular space] ⇌ Acetoacetate [cytosol] | several | - | - | -
N-acetyl_D-glucosamine 1-phosphate transport via diffusion | N-Acetyl-D-glucosamine 1-phosphate [extracellular space] ⇌ N-Acetyl-D-glucosamine 1-phosphate [cytosol] | several | - | - | -
N-Acetyl_D-glucosamine transport via diffusion | N-Acetyl-D-glucosamine [extracellular space] ⇌ N-Acetyl-D-glucosamine [cytosol] | several | - | - | -
N-acetyl-D-mannosamine transport via diffusion | N-Acetyl-D-mannosamine [extracellular space] ⇌ N-Acetyl-D-mannosamine [cytosol] | several | - | - | -
O-Acetyl_L-serine transport via diffusion | O-Acetyl-L-serine [extracellular space] ⇌ O-Acetyl-L-serine [cytosol] | several | - | - | -
D-alanyl_D-alanine (DalaDala) transport via diffusion | D-Alanyl-D-alanine [extracellular space] ⇌ D-Alanyl-D-alanine [cytosol] | several | - | - | -
L-alanine transport via diffusion | L-Alanine [extracellular space] ⇌ L-Alanine [cytosol] | several | - | - | -
AMP transport via diffusion | AMP [extracellular space] ⇌ AMP [cytosol] | several | - | - | -
beta-alanine transport via diffusion | beta-Alanine [extracellular space] ⇌ beta-Alanine [cytosol] | several | - | - | -
L-Cysteinylglycine transport via diffusion | Cys-Gly [extracellular space] ⇌ Cys-Gly [cytosol] | several | - | - | -
citrate transport via diffusion | Citrate [extracellular space] ⇌ Citrate [cytosol] | several | - | - | -
copper (Cu+1) transport via diffusion | Cu+ [extracellular space] ⇌ Cu+ [cytosol] | several | - | - | -
Cyanide transport via diffusion | Hydrogen cyanide [extracellular space] ⇌ Hydrogen cyanide [cytosol] | several | - | - | -
D-Alanine transport via diffusion | D-Alanine [extracellular space] ⇌ D-Alanine [cytosol] | several | - | - | -
dAMP transport via diffusion | dAMP [extracellular space] ⇌ dAMP [cytosol] | several | - | - | -
dCMP transport via diffusion | dCMP [extracellular space] ⇌ dCMP [cytosol] | several | - | - | -
dGMP transport via diffusion | dGMP [extracellular space] ⇌ dGMP [cytosol] | several | - | - | -
deoxyguanosine transport via diffusion | Deoxyguanosine [extracellular space] ⇌ Deoxyguanosine [cytosol] | several | - | - | -
dIMP transport via diffusion | dIMP [extracellular space] ⇌ dIMP [cytosol] | several | - | - | -
deoxyinosine transport via diffusion | Deoxyinosine [extracellular space] ⇌ Deoxyinosine [cytosol] | several | - | - | -
Dimethyl sulfoxide transport via diffusion | Dimethyl sulfoxide [extracellular space] ⇌ Dimethyl sulfoxide [cytosol] | several | - | - | -
Dimethyl sulfide transport via diffusion | Dimethyl sulfide [extracellular space] ⇌ Dimethyl sulfide [cytosol] | several | - | - | -
dTMP transport via diffusion | dTMP [extracellular space] ⇌ dTMP [cytosol] | several | - | - | -
dUMP transport via diffusion | dUMP [extracellular space] ⇌ dUMP [cytosol] | several | - | - | -
ethanolamine transport via diffusion (extracellular) | Ethanolamine [extracellular space] ⇌ Ethanolamine [cytosol] | several | - | - | -
fructose 6-phosphate transport via diffusion | D-Fructose 6-phosphate [extracellular space] ⇌ D-Fructose 6-phosphate [cytosol] | several | - | - | -
iron (III) transport via diffusion | Fe3+ [extracellular space] ⇌ Fe3+ [cytosol] | several | - | - | -
D-fructose transport via diffusion | D-Fructose [extracellular space] ⇌ D-Fructose [cytosol] | several | - | - | -
Fumarate transport via diffusion | Fumarate [extracellular space] ⇌ Fumarate [cytosol] | several | - | - | -
D-glucose 1-phosphate transport via diffusion | D-Glucose 1-phosphate [extracellular space] ⇌ D-Glucose 1-phosphate [cytosol] | several | - | - | -
glycero-3-phosphoethanolamine transport via diffusion | sn-Glycero-3-phosphoethanolamine [extracellular space] ⇌ sn-Glycero-3-phosphoethanolamine [cytosol] | several | - | - | -
glycerophoglycerol transport via diffusion | Glycerophosphoglycerol [extracellular space] ⇌ Glycerophosphoglycerol [cytosol] | several | - | - | -
glycero-3-phospho-1-inositol transport via diffusion | sn-Glycero-3-phospho-1-inositol [extracellular space] ⇌ sn-Glycero-3-phospho-1-inositol [cytosol] | several | - | - | -
glycerophosphserine transport via diffusion | Glycerophosphoserine [extracellular space] ⇌ Glycerophosphoserine [cytosol] | several | - | - | -
glucose 6-phosphate transport via diffusion | D-Glucose 6-phosphate [extracellular space] ⇌ D-Glucose 6-phosphate [cytosol] | several | - | - | -
D-galactose 1-phosphate transport via diffusion | alpha-D-Galactose 1-phosphate [extracellular space] ⇌ alpha-D-Galactose 1-phosphate [cytosol] | several | - | - | -
D-glucosamine 6-phosphate transport via diffusion | D-Glucosamine 6-phosphate [extracellular space] ⇌ D-Glucosamine 6-phosphate [cytosol] | several | - | - | -
D-glucosamine transport via diffusion | D-Glucosamine [extracellular space] ⇌ D-Glucosamine [cytosol] | several | - | - | -
D-glucuronate 1-phosphate transport via diffusion | D-Glucuronate 1-phosphate [extracellular space] ⇌ D-Glucuronate 1-phosphate [cytosol] | several | - | - | -
L-glutamate transport via diffusion | L-Glutamate [extracellular space] ⇌ L-Glutamate [cytosol] | several | - | - | -
Glycerol-3-phosphate transport via diffusion | Glycerol 3-phosphate [extracellular space] → Glycerol 3-phosphate [cytosol] | several | - | - | -
Glycine transport via diffusion | Glycine [extracellular space] ⇌ Glycine [cytosol] | several | - | - | -
GMP transport via diffusion | GMP [extracellular space] ⇌ GMP [cytosol] | several | - | - | -
guanosine transport via diffusion | Guanosine [extracellular space] ⇌ Guanosine [cytosol] | several | - | - | -
glutathione transport via diffusion | Reduced glutathione [extracellular space] ⇌ Reduced glutathione [cytosol] | several | - | - | -
h2s transport via diffusion | Hydrogen sulfide [extracellular space] ⇌ Hydrogen sulfide [cytosol] | several | - | - | -
L-homoserine transport via diffusion | L-Homoserine [extracellular space] ⇌ L-Homoserine [cytosol] | several | - | - | -
sodium transport via diffusion | Sodium [extracellular space] ⇌ Sodium [cytosol] | several | - | - | -
nitrate transport via diffusion | Nitrate [extracellular space] ⇌ Nitrate [cytosol] | several | - | Cgl1190 or Cgl1277 or Cgl1287 | -
nitric oxide transport via diffusion | Nitric oxide [extracellular space] ⇌ Nitric oxide [cytosol] | several | - | - | -
superoxide anion transport via diffusion | Superoxide anion [extracellular space] ⇌ Superoxide anion [cytosol] | several | - | - | -
phospho_L-serine transport via diffusion | O-Phospho-L-serine [extracellular space] ⇌ O-Phospho-L-serine [cytosol] | several | - | Cgl0296 or Cgl0575 or Cgl0876 or Cgl1093 | -
Ribose 5-phosphate transport via diffusion | alpha-D-Ribose 5-phosphate [extracellular space] ⇌ alpha-D-Ribose 5-phosphate [cytosol] | several | - | Cgl0952 or Cgl0953 | -
L-xylulose transport via diffusion | L-Xylulose [extracellular space] ⇌ L-Xylulose [cytosol] | several | - | - | -
Chloride (Cl-1) transport via diffusion (extracellular to periplasm) | Chloride [extracellular space] → Chloride [cytosol] | several | - | - | -
D-arabinose transport via diffusion (extracellular to periplasm) | arab_D [extracellular space] ⇌ arab_D [cytosol] | several | - | - | -
Decanoate transport via diffusion (extracellular to periplasm) | Decanoate (n-C10:0) [extracellular space] ⇌ Decanoate (n-C10:0) [cytosol] | several | - | - | -

Genes: Cgl1027, Cgl1190, Cgl1277, Cgl1287, Cgl0296, Cgl0575, Cgl0876, Cgl1093, Cgl0952, Cgl0953

Subsystem: Transport, Outer Membrane Porin